Cell Envelope Biosynthesis in Rhodopseudomonas palustris BisB18
Subsystem of EMBL GEMs Rhodopseudomonas palustris BisB18, a genome-scale metabolic model of Rhodopseudomonas palustris BisB18. It holds 127 reactions and 58 genes.
The model file names no subsystems; reactions are grouped by the subsystem or pathway that their identifiers have in BiGG, VMH, KEGG or MetaCyc, so a group may be only a fragment of its pathway.

reaction | equation | compartment | EC | gene rule | PMID
3-oxoacyl-[acyl-carrier-protein] reductase (n-C4:0) | Acetoacetyl-ACP + H+ + NADPH <-> (3R)-3-Hydroxyacyl-[acyl-carrier protein] + NADP+ | cytosol | 1.1.1.100 | WP_011470669.1 or WP_011470988.1 or WP_011471502.1 or WP_011472752.1 or WP_041802052.1 or WP_085978899.1 | -
3-hydroxyacyl-[acyl-carrier-protein] dehydratase (n-C4:0) | (3R)-3-Hydroxyacyl-[acyl-carrier protein] -> But-2-enoyl-[acyl-carrier protein] + H2O | cytosol | 4.2.1.58 | WP_011470832.1 or WP_011472563.1 or WP_011472894.1 | -
Enoyl-[acyl-carrier-protein] reductase (NADH) (n-C4:0) | But-2-enoyl-[acyl-carrier protein] + H+ + NADH -> Butyryl-ACP (n-C4:0ACP) + NAD+ | cytosol | 2.3.1.- | WP_011470830.1 or WP_011472458.1 or WP_011472712.1 | -
3-oxoacyl-[acyl-carrier-protein] synthase (n-C6:0) | Butyryl-ACP (n-C4:0ACP) + H+ + Malonyl-[acyl-carrier protein] -> 3-Oxohexanoyl-[acyl-carrier protein] + Acyl carrier protein + CO2 | cytosol | 2.3.1.86 | WP_011470831.1 or WP_011472753.1 or WP_011473121.1 | -
3-oxoacyl-[acyl-carrier-protein] reductase (n-C6:0) | 3-Oxohexanoyl-[acyl-carrier protein] + H+ + NADPH <-> (R)-3-Hydroxyhexanoyl-[acyl-carrier protein] + NADP+ | cytosol | 2.3.1.86 | WP_011470669.1 or WP_011470988.1 or WP_011471502.1 or WP_011472752.1 or WP_041802052.1 or WP_085978899.1 | -
3-hydroxyacyl-[acyl-carrier-protein] dehydratase (n-C6:0) | (R)-3-Hydroxyhexanoyl-[acyl-carrier protein] -> H2O + Trans-Hex-2-enoyl-[acyl-carrier protein] | cytosol | 4.2.1.59 | WP_011470832.1 or WP_011472563.1 or WP_011472894.1 | -
Enoyl-[acyl-carrier-protein] reductase (NADH) (n-C6:0) | H+ + NADH + Trans-Hex-2-enoyl-[acyl-carrier protein] -> Hexanoyl-ACP (n-C6:0ACP) + NAD+ | cytosol | 2.3.1.- | WP_011470830.1 or WP_011472458.1 or WP_011472712.1 | -
3-oxoacyl-[acyl-carrier-protein] synthase (n-C8:0) | H+ + Hexanoyl-ACP (n-C6:0ACP) + Malonyl-[acyl-carrier protein] -> 3-Oxooctanoyl-[acyl-carrier protein] + Acyl carrier protein + CO2 | cytosol | 2.3.1.86 | WP_011470831.1 or WP_011472753.1 or WP_011473121.1 | -
3-oxoacyl-[acyl-carrier-protein] reductase (n-C8:0) | 3-Oxooctanoyl-[acyl-carrier protein] + H+ + NADPH <-> (R)-3-Hydroxyoctanoyl-[acyl-carrier protein] + NADP+ | cytosol | 2.3.1.86 | WP_011470669.1 or WP_011470988.1 or WP_011471502.1 or WP_011472752.1 or WP_041802052.1 or WP_085978899.1 | -
3-hydroxyacyl-[acyl-carrier-protein] dehydratase (n-C8:0) | (R)-3-Hydroxyoctanoyl-[acyl-carrier protein] -> H2O + Trans-Oct-2-enoyl-[acyl-carrier protein] | cytosol | 4.2.1.59 | WP_011470832.1 or WP_011472563.1 or WP_011472894.1 | -
Enoyl-[acyl-carrier-protein] reductase (NADH) (n-C8:0) | H+ + NADH + Trans-Oct-2-enoyl-[acyl-carrier protein] -> NAD+ + Octanoyl-ACP (n-C8:0ACP) | cytosol | 2.3.1.- | WP_011470830.1 or WP_011472458.1 or WP_011472712.1 | -
3-oxoacyl-[acyl-carrier-protein] synthase (n-C10:0) | H+ + Malonyl-[acyl-carrier protein] + Octanoyl-ACP (n-C8:0ACP) -> 3-Oxodecanoyl-[acyl-carrier protein] + Acyl carrier protein + CO2 | cytosol | 2.3.1.86 | WP_011470831.1 or WP_011472753.1 or WP_011473121.1 | -
3-oxoacyl-[acyl-carrier-protein] reductase (n-C10:0) | 3-Oxodecanoyl-[acyl-carrier protein] + H+ + NADPH <-> (R)-3-Hydroxydecanoyl-[acyl-carrier protein] + NADP+ | cytosol | 2.3.1.86 | WP_011470669.1 or WP_011470988.1 or WP_011471502.1 or WP_011472752.1 or WP_041802052.1 or WP_085978899.1 | -
3-hydroxyacyl-[acyl-carrier-protein] dehydratase (n-C10:0) | (R)-3-Hydroxydecanoyl-[acyl-carrier protein] -> H2O + Trans-Dec-2-enoyl-[acyl-carrier protein] | cytosol | 4.2.1.59 | WP_011470832.1 or WP_011472563.1 or WP_011472894.1 | -
Enoyl-[acyl-carrier-protein] reductase (NADH) (n-C10:0) | H+ + NADH + Trans-Dec-2-enoyl-[acyl-carrier protein] -> Decanoyl-ACP (n-C10:0ACP) + NAD+ | cytosol | 2.3.1.- | WP_011470830.1 or WP_011472458.1 or WP_011472712.1 | -
3-oxoacyl-[acyl-carrier-protein] synthase (n-C12:0) | Decanoyl-ACP (n-C10:0ACP) + H+ + Malonyl-[acyl-carrier protein] -> 3-Oxododecanoyl-[acyl-carrier protein] + Acyl carrier protein + CO2 | cytosol | 2.3.1.86 | WP_011470831.1 or WP_011472753.1 or WP_011473121.1 | -
3-oxoacyl-[acyl-carrier-protein] reductase (n-C12:0) | 3-Oxododecanoyl-[acyl-carrier protein] + H+ + NADPH <-> (R)-3-Hydroxydodecanoyl-[acyl-carrier protein] + NADP+ | cytosol | 2.3.1.86 | WP_011470669.1 or WP_011470988.1 or WP_011471502.1 or WP_011472752.1 or WP_041802052.1 or WP_085978899.1 | -
3-hydroxyacyl-[acyl-carrier-protein] dehydratase (n-C12:0) | (R)-3-Hydroxydodecanoyl-[acyl-carrier protein] -> H2O + Trans-Dodec-2-enoyl-[acyl-carrier protein] | cytosol | 4.2.1.59 | WP_011470832.1 or WP_011472563.1 or WP_011472894.1 | -
Enoyl-[acyl-carrier-protein] reductase (NADH) (n-C12:0) | H+ + NADH + Trans-Dodec-2-enoyl-[acyl-carrier protein] -> Dodecanoyl-ACP (n-C12:0ACP) + NAD+ | cytosol | 2.3.1.- | WP_011470830.1 or WP_011472458.1 or WP_011472712.1 | -
3-oxoacyl-[acyl-carrier-protein] synthase (n-C14:0) | Dodecanoyl-ACP (n-C12:0ACP) + H+ + Malonyl-[acyl-carrier protein] -> 3-Oxotetradecanoyl-[acyl-carrier protein] + Acyl carrier protein + CO2 | cytosol | 2.3.1.86 | WP_011470831.1 or WP_011472753.1 or WP_011473121.1 | -
3-oxoacyl-[acyl-carrier-protein] reductase (n-C14:0) | 3-Oxotetradecanoyl-[acyl-carrier protein] + H+ + NADPH <-> (R)-3-Hydroxytetradecanoyl-[acyl-carrier protein] + NADP+ | cytosol | 2.3.1.86 | WP_011470669.1 or WP_011470988.1 or WP_011471502.1 or WP_011472752.1 or WP_041802052.1 or WP_085978899.1 | -
3-hydroxyacyl-[acyl-carrier-protein] dehydratase (n-C14:0) | (R)-3-Hydroxytetradecanoyl-[acyl-carrier protein] -> H2O + Trans-Tetradec-2-enoyl-[acyl-carrier protein] | cytosol | 4.2.1.59 | WP_011470832.1 or WP_011472563.1 or WP_011472894.1 | -
Enoyl-[acyl-carrier-protein] reductase (NADH) (n-C14:0) | H+ + NADH + Trans-Tetradec-2-enoyl-[acyl-carrier protein] -> Myristoyl-ACP (n-C14:0ACP) + NAD+ | cytosol | 2.3.1.- | WP_011470830.1 or WP_011472458.1 or WP_011472712.1 | -
3-oxoacyl-[acyl-carrier-protein] synthase (n-C16:0) | H+ + Malonyl-[acyl-carrier protein] + Myristoyl-ACP (n-C14:0ACP) -> 3-Oxohexadecanoyl-[acyl-carrier protein] + Acyl carrier protein + CO2 | cytosol | 2.3.1.86 | WP_011470831.1 or WP_011472753.1 or WP_011473121.1 | -
3-oxoacyl-[acyl-carrier-protein] reductase (n-C16:0) | 3-Oxohexadecanoyl-[acyl-carrier protein] + H+ + NADPH <-> R-3-hydroxypalmitoyl-[acyl-carrier protein] + NADP+ | cytosol | 2.3.1.86 | WP_011470669.1 or WP_011470988.1 or WP_011471502.1 or WP_011472752.1 or WP_041802052.1 or WP_085978899.1 | -
3-hydroxyacyl-[acyl-carrier-protein] dehydratase (n-C16:0) | R-3-hydroxypalmitoyl-[acyl-carrier protein] -> H2O + Trans-Hexadec-2-enoyl-[acyl-carrier protein] | cytosol | 4.2.1.59 | WP_011470832.1 or WP_011472563.1 or WP_011472894.1 | -
Enoyl-[acyl-carrier-protein] reductase (NADH) (n-C16:0) | H+ + NADH + Trans-Hexadec-2-enoyl-[acyl-carrier protein] -> NAD+ + Palmitoyl-ACP (n-C16:0ACP) | cytosol | 1.3.1.9 | WP_011470830.1 or WP_011472458.1 or WP_011472712.1 | -
3-oxoacyl-[acyl-carrier-protein] synthase (n-C18:0) | H+ + Malonyl-[acyl-carrier protein] + Palmitoyl-ACP (n-C16:0ACP) -> 3-Oxooctadecanoyl-[acyl-carrier protein] + Acyl carrier protein + CO2 | cytosol | 2.3.1.41 | WP_011470831.1 or WP_011472753.1 or WP_011473121.1 | -
3-oxoacyl-[acyl-carrier-protein] reductase (n-C18:0) | 3-Oxooctadecanoyl-[acyl-carrier protein] + H+ + NADPH <-> (R)-3-Hydroxyoctadecanoyl-[acyl-carrier protein] + NADP+ | cytosol | 1.1.1.100 | WP_011470669.1 or WP_011470988.1 or WP_011471502.1 or WP_011472752.1 or WP_041802052.1 or WP_085978899.1 | -
3-hydroxyacyl-[acyl-carrier-protein] dehydratase (n-C18:0) | (R)-3-Hydroxyoctadecanoyl-[acyl-carrier protein] -> H2O + Trans-octadec-2-enoyl-[acyl-carrier protein] | cytosol | 4.2.1.61 | WP_011470832.1 or WP_011472563.1 or WP_011472894.1 | -
Enoyl-[acyl-carrier-protein] reductase (NADH) (n-C18:0) | H+ + NADH + Trans-octadec-2-enoyl-[acyl-carrier protein] -> NAD+ + Octadecanoyl-ACP (n-C18:0ACP) | cytosol | 1.3.1.9 | WP_011470830.1 or WP_011472458.1 or WP_011472712.1 | -
Enoyl-[acyl-carrier-protein] reductase (NADPH) (n-C18:0) | H+ + NADPH + Trans-octadec-2-enoyl-[acyl-carrier protein] -> NADP+ + Octadecanoyl-ACP (n-C18:0ACP) | cytosol | 1.3.1.10 | WP_011470830.1 or WP_011472458.1 | -
Acyl-[acyl-carrier-protein] synthetase (n-C14:0) | Acyl carrier protein + ATP + Tetradecanoate (n-C14:0) -> AMP + Myristoyl-ACP (n-C14:0ACP) + Diphosphate | cytosol | 6.2.1.20 | - | -
Acyl-[acyl-carrier-protein] synthetase  (n-C14:1) | Acyl carrier protein + ATP + Tetradecenoate (n-C14:1) -> AMP + Diphosphate + Cis-tetradec-7-enoyl-[acyl-carrier protein] (n-C14:1) | cytosol | 6.2.1.20 | - | -
3-oxoacyl-[acyl-carrier-protein] synthase (n-C16:1) | H+ + Malonyl-[acyl-carrier protein] + Cis-tetradec-7-enoyl-[acyl-carrier protein] (n-C14:1) -> 3-oxo-cis-palm-9-eoyl-[acyl-carrier protein] + Acyl carrier protein + CO2 | cytosol | 2.3.1.41 | WP_011470831.1 or WP_011472753.1 or WP_011473121.1 | -
3-oxoacyl-[acyl-carrier-protein] reductase (n-C16:1) | 3-oxo-cis-palm-9-eoyl-[acyl-carrier protein] + H+ + NADPH -> (R)-3-hydroxy-cis-palm-9-eoyl-[acyl-carrier protein] + NADP+ | cytosol | 1.1.1.100 | WP_011470669.1 or WP_011470988.1 or WP_011471502.1 or WP_011472752.1 or WP_041802052.1 or WP_085978899.1 | -
3-hydroxyacyl-[acyl-carrier-protein] dehydratase (n-C16:1) | (R)-3-hydroxy-cis-palm-9-eoyl-[acyl-carrier protein] -> H2O + Trans-3-cis-9-palmitoleoyl-[acyl-carrier protein] | cytosol | 4.2.1.61 | WP_011470832.1 or WP_011472563.1 or WP_011472894.1 | -
Enoyl-[acyl-carrier-protein] reductase (NADH) (n-C16:1) | H+ + NADH + Trans-3-cis-9-palmitoleoyl-[acyl-carrier protein] -> Cis-hexadec-9-enoyl-[acyl-carrier protein] (n-C16:1) + NAD+ | cytosol | 1.3.1.9 | WP_011470830.1 or WP_011472458.1 or WP_011472712.1 | -
3-oxoacyl-[acyl-carrier-protein] synthase (n-C18:1) | H+ + Cis-hexadec-9-enoyl-[acyl-carrier protein] (n-C16:1) + Malonyl-[acyl-carrier protein] -> 3-oxo-cis-vacc-11-enoyl-[acyl-carrier protein] + Acyl carrier protein + CO2 | cytosol | 2.3.1.179 | WP_011470831.1 or WP_011472753.1 or WP_011473121.1 | -
3-oxoacyl-[acyl-carrier-protein] reductase (n-C18:1) | 3-oxo-cis-vacc-11-enoyl-[acyl-carrier protein] + H+ + NADPH -> (R)-3-hydroxy-cis-vacc-11-enoyl-[acyl-carrier protein] + NADP+ | cytosol | 1.1.1.100 | WP_011470669.1 or WP_011470988.1 or WP_011471502.1 or WP_011472752.1 or WP_041802052.1 or WP_085978899.1 | -
3-hydroxyacyl-[acyl-carrier-protein] dehydratase (n-C18:1) | (R)-3-hydroxy-cis-vacc-11-enoyl-[acyl-carrier protein] -> H2O + Trans-3-cis-11-vacceoyl-[acyl-carrier protein] | cytosol | 4.2.1.61 | WP_011470832.1 or WP_011472563.1 or WP_011472894.1 | -
Enoyl-[acyl-carrier-protein] reductase (NADH) (n-C18:1) | H+ + NADH + Trans-3-cis-11-vacceoyl-[acyl-carrier protein] -> NAD+ + Cis-octadec-11-enoyl-[acyl-carrier protein] (n-C18:1) | cytosol | 1.3.1.9 | WP_011470830.1 or WP_011472458.1 or WP_011472712.1 | -
Enoyl-[acyl-carrier-protein] reductase (NADPH) (n-C18:1) | H+ + NADPH + Trans-3-cis-11-vacceoyl-[acyl-carrier protein] -> NADP+ + Cis-octadec-11-enoyl-[acyl-carrier protein] (n-C18:1) | cytosol | 1.3.1.10 | WP_011470830.1 or WP_011472458.1 | -
Acyl-[acyl-carrier-protein] synthetase  (n-C16:0) | Acyl carrier protein + ATP + Hexadecanoate (n-C16:0) -> AMP + Palmitoyl-ACP (n-C16:0ACP) + Diphosphate | cytosol | 6.2.1.20 | - | -
Acyl-[acyl-carrier-protein] synthetase  (n-C16:1) | Acyl carrier protein + ATP + Hexadecenoate (n-C16:1) -> AMP + Cis-hexadec-9-enoyl-[acyl-carrier protein] (n-C16:1) + Diphosphate | cytosol | - | - | -
Acyl-[acyl-carrier-protein] synthetase  (n-C18:0) | Acyl carrier protein + ATP + Octadecanoate (n-C18:0) -> AMP + Octadecanoyl-ACP (n-C18:0ACP) + Diphosphate | cytosol | 6.2.1.20 | - | -
Acyl-[acyl-carrier-protein] synthetase  (n-C12:0) | Acyl carrier protein + ATP + Dodecanoate (n-C12:0) -> AMP + Dodecanoyl-ACP (n-C12:0ACP) + Diphosphate | cytosol | 6.2.1. | - | -
Enoyl-[acyl-carrier-protein] reductase (NADPH) (n-C16:1) | H+ + NADPH + Trans-3-cis-9-palmitoleoyl-[acyl-carrier protein] -> Cis-hexadec-9-enoyl-[acyl-carrier protein] (n-C16:1) + NADP+ | cytosol | 1.3.1.10 | WP_011470830.1 or WP_011472458.1 | -
Enoyl-[acyl-carrier-protein] reductase (NADPH) (n-C16:0) | H+ + NADPH + Trans-Hexadec-2-enoyl-[acyl-carrier protein] -> NADP+ + Palmitoyl-ACP (n-C16:0ACP) | cytosol | 1.3.1.10 | WP_011470830.1 or WP_011472458.1 | -
Enoyl-[acyl-carrier-protein] reductase (NADPH) (n-C14:0) | H+ + NADPH + Trans-Tetradec-2-enoyl-[acyl-carrier protein] -> Myristoyl-ACP (n-C14:0ACP) + NADP+ | cytosol | 2.3.1.86 | WP_011470830.1 or WP_011472458.1 | -
Enoyl-[acyl-carrier-protein] reductase (NADPH) (n-C12:0) | H+ + NADPH + Trans-Dodec-2-enoyl-[acyl-carrier protein] -> Dodecanoyl-ACP (n-C12:0ACP) + NADP+ | cytosol | 2.3.1.86 | WP_011470830.1 or WP_011472458.1 | -
Enoyl-[acyl-carrier-protein] reductase (NADPH) (n-C10:0) | H+ + NADPH + Trans-Dec-2-enoyl-[acyl-carrier protein] -> Decanoyl-ACP (n-C10:0ACP) + NADP+ | cytosol | 2.3.1.86 | WP_011470830.1 or WP_011472458.1 | -
Trans-2-decenoyl-ACP isomerase | Trans-Dec-2-enoyl-[acyl-carrier protein] <-> Cis-dec-3-enoyl-[acyl-carrier protein] (n-C10:1) | cytosol | - | WP_011470832.1 or WP_011472894.1 | -
3-oxoacyl-[acyl-carrier-protein] synthase (n-C12:1) | Cis-dec-3-enoyl-[acyl-carrier protein] (n-C10:1) + H+ + Malonyl-[acyl-carrier protein] -> 3-oxo-cis-dodec-5-enoyl-[acyl-carrier protein] + Acyl carrier protein + CO2 | cytosol | 2.3.1.41 | WP_011470831.1 or WP_011472753.1 or WP_011473121.1 | -
3-oxoacyl-[acyl-carrier-protein] reductase (n-C12:1) | 3-oxo-cis-dodec-5-enoyl-[acyl-carrier protein] + H+ + NADPH -> (R)-3-hydroxy-cis-dodec-5-enoyl-[acyl-carrier protein] + NADP+ | cytosol | 1.1.1.100 | WP_011470669.1 or WP_011470988.1 or WP_011471502.1 or WP_011472752.1 or WP_041802052.1 or WP_085978899.1 | -
3-hydroxyacyl-[acyl-carrier-protein] dehydratase (n-C12:1) | (R)-3-hydroxy-cis-dodec-5-enoyl-[acyl-carrier protein] -> H2O + Trans-3-cis-5-dodecenoyl-[acyl-carrier protein] | cytosol | 4.2.1.61 | WP_011470832.1 or WP_011472563.1 or WP_011472894.1 | -
Enoyl-[acyl-carrier-protein] reductase (NADH) (n-C12:1) | H+ + NADH + Trans-3-cis-5-dodecenoyl-[acyl-carrier protein] -> Cis-dodec-5-enoyl-[acyl-carrier protein] (n-C12:1) + NAD+ | cytosol | 1.3.1.9 | WP_011470830.1 or WP_011472458.1 or WP_011472712.1 | -
3-oxoacyl-[acyl-carrier-protein] synthase (n-C14:1) | Cis-dodec-5-enoyl-[acyl-carrier protein] (n-C12:1) + H+ + Malonyl-[acyl-carrier protein] -> 3-oxo-cis-myristol-7-eoyl-[acyl-carrier protein] + Acyl carrier protein + CO2 | cytosol | 2.3.1.41 | WP_011470831.1 or WP_011472753.1 or WP_011473121.1 | -
3-oxoacyl-[acyl-carrier-protein] reductase (n-C14:1) | 3-oxo-cis-myristol-7-eoyl-[acyl-carrier protein] + H+ + NADPH -> (R)-3-hydroxy-cis-myristol-7-eoyl-[acyl-carrier protein] + NADP+ | cytosol | 1.1.1.100 | WP_011470669.1 or WP_011470988.1 or WP_011471502.1 or WP_011472752.1 or WP_041802052.1 or WP_085978899.1 | -
3-hydroxyacyl-[acyl-carrier-protein] dehydratase (n-C14:1) | (R)-3-hydroxy-cis-myristol-7-eoyl-[acyl-carrier protein] -> H2O + Trans-3-cis-7-myristoleoyl-[acyl-carrier protein] | cytosol | 4.2.1.61 | WP_011470832.1 or WP_011472563.1 or WP_011472894.1 | -
Enoyl-[acyl-carrier-protein] reductase (NADH) (n-C14:1) | H+ + NADH + Trans-3-cis-7-myristoleoyl-[acyl-carrier protein] -> NAD+ + Cis-tetradec-7-enoyl-[acyl-carrier protein] (n-C14:1) | cytosol | 1.3.1.9 | WP_011470830.1 or WP_011472458.1 or WP_011472712.1 | -
Enoyl-[acyl-carrier-protein] reductase (NADPH) (n-C14:1) | H+ + NADPH + Trans-3-cis-7-myristoleoyl-[acyl-carrier protein] -> NADP+ + Cis-tetradec-7-enoyl-[acyl-carrier protein] (n-C14:1) | cytosol | 1.3.1.10 | WP_011470830.1 or WP_011472458.1 | -
Enoyl-[acyl-carrier-protein] reductase (NADPH) (n-C12:1) | H+ + NADPH + Trans-3-cis-5-dodecenoyl-[acyl-carrier protein] -> Cis-dodec-5-enoyl-[acyl-carrier protein] (n-C12:1) + NADP+ | cytosol | 1.3.1.10 | WP_011470830.1 or WP_011472458.1 | -
Enoyl-[acyl-carrier-protein] reductase (NADPH) (n-C8:0) | H+ + NADPH + Trans-Oct-2-enoyl-[acyl-carrier protein] -> NADP+ + Octanoyl-ACP (n-C8:0ACP) | cytosol | 2.3.1.86 | WP_011470830.1 or WP_011472458.1 | -
Enoyl-[acyl-carrier-protein] reductase (NADPH) (n-C6:0) | H+ + NADPH + Trans-Hex-2-enoyl-[acyl-carrier protein] -> Hexanoyl-ACP (n-C6:0ACP) + NADP+ | cytosol | 2.3.1.86 | WP_011470830.1 or WP_011472458.1 | -
Enoyl-[acyl-carrier-protein] reductase (NADPH) (n-C4:0) | But-2-enoyl-[acyl-carrier protein] + H+ + NADPH -> Butyryl-ACP (n-C4:0ACP) + NADP+ | cytosol | 2.3.1.86 | WP_011470830.1 or WP_011472458.1 | -
D-alanine-D-alanine ligase (reversible) | 2 D-Alanine + ATP <-> ADP + D-Alanyl-D-alanine + H+ + Phosphate | cytosol | 6.3.2.4 | WP_011473731.1 | -
UDP-N-acetylmuramoyl-L-alanyl-D-glutamyl-meso-2,6-diaminopimeloyl-D-alanyl-D-alanine synthetase | D-Alanyl-D-alanine + ATP + UDP-N-acetylmuramoyl-L-alanyl-D-gamma-glutamyl-meso-2,6-diaminopimelate -> ADP + H+ + Phosphate + UDP-N-acetylmuramoyl-L-alanyl-D-glutamyl-meso-2,6-diaminopimeloyl-D-alanyl-D-alanine | cytosol | 6.3.2.10 | WP_011472643.1 | -
Phospho-N-acetylmuramoyl-pentapeptide-transferase (meso-2,6-diaminopimelate) | Undecaprenyl phosphate + UDP-N-acetylmuramoyl-L-alanyl-D-glutamyl-meso-2,6-diaminopimeloyl-D-alanyl-D-alanine -> Undecaprenyl-diphospho-N-acetylmuramoyl-L-alanyl-D-glutamyl-meso-2,6-diaminopimeloyl-D-alanyl-D-alanine + UMP | cytosol | 2.7.8.13 | WP_011472644.1 | -
UDP-N-acetylglucosamine-N-acetylmuramyl-(pentapeptide)pyrophosphoryl-undecaprenol N-acetylglucosamine transferase | UDP-N-acetyl-D-glucosamine + Undecaprenyl-diphospho-N-acetylmuramoyl-L-alanyl-D-glutamyl-meso-2,6-diaminopimeloyl-D-alanyl-D-alanine -> H+ + Undecaprenyl-diphospho-N-acetylmuramoyl-(N-acetylglucosamine)-L-ala-D-glu-meso-2,6-diaminopimeloyl-D-ala-D-ala + UDP | cytosol | 2.4.1.227 | WP_011473736.1 | -
Ethanolamine ammonia-lyase | Ethanolamine -> Acetaldehyde + Ammonium | cytosol | 4.3.1.7 | WP_011472174.1 and WP_011472176.1 | -
Fatty-acid-CoA ligase (decanoate transport via vectoral Co-A coupling) | ATP [cytosol] + CoA [cytosol] + Decanoate (n-C10:0) [periplasm] + H+ [periplasm] -> AMP [cytosol] + Decanoyl-CoA (n-C10:0CoA) [cytosol] + H+ [cytosol] + Diphosphate [cytosol] | several | - | WP_011471505.1 or WP_011471817.1 or WP_011472140.1 or WP_011473633.1 or WP_011474481.1 or WP_011474697.1 | -
Fatty-acid-CoA thioesterase (decanoate) | Decanoyl-CoA (n-C10:0CoA) + H2O -> CoA + Decanoate (n-C10:0) + H+ | cytosol | 3.1.2.2 | WP_041802288.1 | -
Fatty-acid-CoA ligase (dodecanoate transport via vectoral Co-A coupling) | ATP [cytosol] + CoA [cytosol] + Dodecanoate (n-C12:0) [periplasm] + H+ [periplasm] -> AMP [cytosol] + Dodecanoyl-CoA (n-C12:0CoA) [cytosol] + H+ [cytosol] + Diphosphate [cytosol] | several | - | WP_011471505.1 or WP_011471817.1 or WP_011472140.1 or WP_011473633.1 or WP_011474481.1 or WP_011474697.1 | -
Fatty-acid-CoA thioesterase (dodecanoate) | Dodecanoyl-CoA (n-C12:0CoA) + H2O -> CoA + Dodecanoate (n-C12:0) + H+ | cytosol | 3.1.2.2 | WP_041802288.1 | -
Fatty-acid-CoA ligase (tetradecanoate transport via vectoral Co-A coupling) | ATP [cytosol] + CoA [cytosol] + H+ [periplasm] + Tetradecanoate (n-C14:0) [periplasm] -> AMP [cytosol] + H+ [cytosol] + Diphosphate [cytosol] + Tetradecanoyl-CoA (n-C14:0CoA) [cytosol] | several | - | WP_011471505.1 or WP_011471817.1 or WP_011472140.1 or WP_011473633.1 or WP_011474481.1 or WP_011474697.1 | -
Fatty-acid-CoA thioesterase (tetradecanoate) | H2O + Tetradecanoyl-CoA (n-C14:0CoA) -> CoA + H+ + Tetradecanoate (n-C14:0) | cytosol | 3.1.2.2 | WP_011473940.1 or WP_041802288.1 | -
Fatty-acid-CoA ligase (tetradecenoate transport via vectoral Co-A coupling) | ATP [cytosol] + CoA [cytosol] + H+ [periplasm] + Tetradecenoate (n-C14:1) [periplasm] -> AMP [cytosol] + H+ [cytosol] + Diphosphate [cytosol] + Tetradecenoyl-CoA (n-C14:1CoA) [cytosol] | several | - | WP_011471505.1 or WP_011472140.1 or WP_011473633.1 or WP_011474481.1 or WP_011474697.1 | -
Fatty-acid-CoA thioesterase (tetradecenoate) | H2O + Tetradecenoyl-CoA (n-C14:1CoA) -> CoA + H+ + Tetradecenoate (n-C14:1) | cytosol | - | WP_041802288.1 | -
Fatty-acid-CoA ligase (hexadecanoate transport via vectoral Co-A coupling) | ATP [cytosol] + CoA [cytosol] + H+ [periplasm] + Hexadecanoate (n-C16:0) [periplasm] -> AMP [cytosol] + H+ [cytosol] + Palmitoyl-CoA (n-C16:0CoA) [cytosol] + Diphosphate [cytosol] | several | - | WP_011471505.1 or WP_011471817.1 or WP_011472140.1 or WP_011473633.1 or WP_011474481.1 or WP_011474697.1 | -
Fatty-acid-CoA thioesterase (hexadecanoate) | H2O + Palmitoyl-CoA (n-C16:0CoA) -> CoA + H+ + Hexadecanoate (n-C16:0) | cytosol | 3.1.2.22 | WP_011473940.1 or WP_041802288.1 | -
Fatty-acid-CoA ligase (hexadecenoate transport via vectoral Co-A coupling) | ATP [cytosol] + CoA [cytosol] + H+ [periplasm] + Hexadecenoate (n-C16:1) [periplasm] -> AMP [cytosol] + H+ [cytosol] + Hexadecenoyl-CoA (n-C16:1CoA) [cytosol] + Diphosphate [cytosol] | several | - | WP_011471505.1 or WP_011472140.1 or WP_011473633.1 or WP_011474481.1 or WP_011474697.1 | -
Fatty-acid-CoA thioesterase (hexadecenoate) | H2O + Hexadecenoyl-CoA (n-C16:1CoA) -> CoA + H+ + Hexadecenoate (n-C16:1) | cytosol | - | WP_011473940.1 or WP_041802288.1 | -
Fatty-acid-CoA ligase (octadecanoate transport via vectoral Co-A coupling) | ATP [cytosol] + CoA [cytosol] + H+ [periplasm] + Octadecanoate (n-C18:0) [periplasm] -> AMP [cytosol] + H+ [cytosol] + Diphosphate [cytosol] + Stearoyl-CoA (n-C18:0CoA) [cytosol] | several | - | WP_011471505.1 or WP_011472140.1 or WP_011473633.1 or WP_011474481.1 or WP_011474697.1 | -
Fatty-acid-CoA thioesterase (octadecanoate) | H2O + Stearoyl-CoA (n-C18:0CoA) -> CoA + H+ + Octadecanoate (n-C18:0) | cytosol | 3.1.2.2 | WP_041802288.1 | -
Fatty-acid-CoA ligase (octadecenoate transport via vectoral Co-A coupling) | ATP [cytosol] + CoA [cytosol] + H+ [periplasm] + Octadecenoate (n-C18:1) [periplasm] -> AMP [cytosol] + H+ [cytosol] + Octadecenoyl-CoA (n-C18:1CoA) [cytosol] + Diphosphate [cytosol] | several | - | WP_011471505.1 or WP_011472140.1 or WP_011473633.1 or WP_011474481.1 or WP_011474697.1 | -
Fatty-acid-CoA thioesterase (octadecenoate) | H2O + Octadecenoyl-CoA (n-C18:1CoA) -> CoA + H+ + Octadecenoate (n-C18:1) | cytosol | - | WP_041802288.1 | -
Fatty-acid-CoA ligase (hexanoate transport via vectoral Co-A coupling) | ATP [cytosol] + CoA [cytosol] + H+ [periplasm] + Hexanoate (n-C6:0) [periplasm] -> AMP [cytosol] + H+ [cytosol] + Hexanoyl-CoA (n-C6:0CoA) [cytosol] + Diphosphate [cytosol] | several | - | WP_011471505.1 or WP_011471817.1 or WP_011472140.1 or WP_011473633.1 or WP_011474481.1 or WP_011474697.1 | -
Fatty-acid-CoA thioesterase (hexanoate) | H2O + Hexanoyl-CoA (n-C6:0CoA) -> CoA + H+ + Hexanoate (n-C6:0) | cytosol | - | WP_041802288.1 | -
Fatty-acid-CoA ligase (octanoate transport via vectoral Co-A coupling) | ATP [cytosol] + CoA [cytosol] + H+ [periplasm] + Octanoate (n-C8:0) [periplasm] -> AMP [cytosol] + H+ [cytosol] + Octanoyl-CoA (n-C8:0CoA) [cytosol] + Diphosphate [cytosol] | several | - | WP_011471505.1 or WP_011471817.1 or WP_011472140.1 or WP_011473633.1 or WP_011474481.1 or WP_011474697.1 | -
Fatty-acid-CoA thioesterase (octanoate) | H2O + Octanoyl-CoA (n-C8:0CoA) -> CoA + H+ + Octanoate (n-C8:0) | cytosol | - | WP_041802288.1 | -
Glucosamine-1-phosphate N-acetyltransferase | Acetyl-CoA + D-Glucosamine 1-phosphate -> N-Acetyl-D-glucosamine 1-phosphate + CoA + H+ | cytosol | 2.3.1.157 | WP_011473051.1 or WP_041802093.1 | -
UDP-N-acetylglucosamine diphosphorylase | N-Acetyl-D-glucosamine 1-phosphate + H+ + UTP -> Diphosphate + UDP-N-acetyl-D-glucosamine | cytosol | 2.7.7.23 | WP_011473051.1 or WP_041802093.1 | -
UDP-N-acetylglucosamine 1-carboxyvinyltransferase | Phosphoenolpyruvate + UDP-N-acetyl-D-glucosamine -> Phosphate + UDP-N-acetyl-3-O-(1-carboxyvinyl)-D-glucosamine | cytosol | 2.5.1.7 | WP_011474822.1 | -
UDP-N-acetylenolpyruvoylglucosamine reductase | H+ + NADPH + UDP-N-acetyl-3-O-(1-carboxyvinyl)-D-glucosamine -> NADP+ + UDP-N-acetylmuramate | cytosol | 1.3.1.98 | WP_049766117.1 | -
UDP-N-acetylmuramoyl-L-alanine synthetase | L-Alanine + ATP + UDP-N-acetylmuramate -> ADP + H+ + Phosphate + UDP-N-acetylmuramoyl-L-alanine | cytosol | 6.3.2.8 | WP_011473735.1 | -
UDP-N-acetylmuramoyl-L-alanyl-D-glutamate synthetase | ATP + D-Glutamate + UDP-N-acetylmuramoyl-L-alanine -> ADP + H+ + Phosphate + UDP-N-acetylmuramoyl-L-alanyl-D-glutamate | cytosol | 6.3.2.9 | WP_011472645.1 | -
UDP-N-acetylmuramoyl-L-alanyl-D-glutamyl-meso-2,6-diaminopimelate synthetase | Meso-2,6-Diaminoheptanedioate + ATP + UDP-N-acetylmuramoyl-L-alanyl-D-glutamate -> ADP + H+ + Phosphate + UDP-N-acetylmuramoyl-L-alanyl-D-gamma-glutamyl-meso-2,6-diaminopimelate | cytosol | 6.3.2.13 | WP_041801661.1 | -
Alpha-D-glucose cytidylyltransferase | CTP + D-Glucose 1-phosphate + H+ <-> Diphosphate + CDP-glucose | cytosol | 2.7.7.33 | WP_011474623.1 | -
CDP glucose 4 6 dehydratase | CDP-glucose -> H2O + CDP-4-dehydro-6-deoxy-D-glucose | cytosol | 4.2.1.45 | - | -
CDP 4 dehydro 6 deoxyglucose reductase | H+ + NADH + CDP-4-dehydro-6-deoxy-D-glucose -> H2O + NAD+ + CDP-4-dehydro-3-6-dideoxy-D-glucose | cytosol | - | - | -
CDP abequose synthase | H+ + NADH + CDP-4-dehydro-3-6-dideoxy-D-glucose -> NAD+ + CDP-abequose | cytosol | - | - | -
Abequosyl transferase | CDP-abequose + Undecaprenyl diphosphate galactose-rhamnose-mannose -> CDP + H+ + Undecaprenyl diphosphate galactose-rhamnose-mannose-abequose | cytosol | - | - | -
O-antigen Acetyl-Transferase | Acetyl-CoA + Undecaprenyl diphosphate galactose-rhamnose-mannose-abequose -> CoA + Undecaprenyl diphosphate galactose-rhamnose-mannose-abequose-acetyl | cytosol | - | - | -
Glucose-1-phosphate thymidylyltransferase | DTTP + D-Glucose 1-phosphate + H+ -> DTDPglucose + Diphosphate | cytosol | 2.7.7.24 | WP_011474591.1 or WP_011474623.1 | -
DTDPglucose 4,6-dehydratase | DTDPglucose -> DTDP-4-dehydro-6-deoxy-D-glucose + H2O | cytosol | 4.2.1.46 | WP_011474592.1 or WP_011474595.1 or WP_085978897.1 | -
DTDP-4-dehydrorhamnose 3,5-epimerase | DTDP-4-dehydro-6-deoxy-D-glucose -> DTDP-4-dehydro-6-deoxy-L-mannose | cytosol | 5.1.3.13 | WP_011474625.1 or WP_041803150.1 | -
DTDP-4-dehydrorhamnose reductase | DTDP-4-dehydro-6-deoxy-L-mannose + H+ + NADPH -> DTDP-L-rhamnose + NADP+ | cytosol | 1.1.1.133 | WP_011474593.1 | -
Rhamnosyl transferase | DTDP-L-rhamnose + Undecaprenyl diphosphate galactose -> DTDP + H+ + Undecaprenyl diphosphate galactose-rhamnose | cytosol | - | - | -
Mannosyl transferase | GDP-D-mannose + Undecaprenyl diphosphate galactose-rhamnose -> GDP + H+ + Undecaprenyl diphosphate galactose-rhamnose-mannose | cytosol | - | - | -
UTP-glucose-1-phosphate uridylyltransferase (irreversible) | D-Glucose 1-phosphate + H+ + UTP -> Diphosphate + UDPglucose | cytosol | 2.7.7.9 | WP_011471244.1 | -
UDPglucose 6-dehydrogenase | H2O + 2 NAD+ + UDPglucose -> 3 H+ + 2 NADH + UDP-D-glucuronate | cytosol | 1.1.1.22 | WP_011474562.1 | -
Glutamine-fructose-6-phosphate transaminase | D-Fructose 6-phosphate + L-Glutamine -> D-Glucosamine 6-phosphate + L-Glutamate | cytosol | 2.6.1.16 | WP_011473052.1 | -
Phosphoglucosamine mutase | D-Glucosamine 1-phosphate <-> D-Glucosamine 6-phosphate | cytosol | 5.4.2.10 | WP_011471701.1 or WP_011474520.1 or WP_011474644.1 | -
Glutamate racemase | D-Glutamate <-> L-Glutamate | cytosol | 5.1.1.3 | WP_011472072.1 | -
Murein D,D-carboxypeptidase (murein5px4p) (periplasm) | H2O + Two disacharide linked murein units, pentapeptide crosslinked tetrapeptide (A2pm->D-ala) (middle of chain) -> D-Alanine + Two disacharide linked murein units, tetrapeptide corsslinked tetrapeptide (A2pm->D-ala) (middle of chain) | extracellular space | 3.4.16.4 | WP_011474480.1 | -
Murein D,D-carboxypeptidase (murein5px4px4p) (periplasm) | H2O + Three disacharide linked murein units (pentapeptide crosslinked tetrapeptide (A2pm->D-ala) tetrapeptide corsslinked tetrapeptide (A2pm->D-ala)) (middle of chain) -> D-Alanine + Three disacharide linked murein units (tetrapeptide crosslinked tetrapeptide (A2pm->D-ala) & tetrapeptide corsslinked tetrapeptide (A2pm->D-ala)) (middle of chain) | extracellular space | 3.4.16.4 | WP_011474480.1 | -
Murein D,D-carboxypeptidase (murein5p5p) (periplasm) | H2O + Two linked disacharide pentapeptide murein units (uncrosslinked, middle of chain) -> D-Alanine + Two linked disacharide pentapeptide and tetrapeptide murein units (uncrosslinked, middle of chain) | extracellular space | 3.4.16.4 | WP_011474480.1 | -
Murein D,D-carboxypeptidase (murein5p4p) (periplasm) | H2O + Two linked disacharide pentapeptide and tetrapeptide murein units (uncrosslinked, middle of chain) -> D-Alanine + Two linked disacharide tetrapeptide murein units (uncrosslinked, middle of chain) | extracellular space | 3.4.16.4 | WP_011474480.1 | -
Murein D,D-carboxypeptidase (murein5p3p) (periplasm) | H2O + Two linked disacharide pentapeptide and tripeptide murein units (uncrosslinked, middle of chain) -> D-Alanine + Two linked disacharide tetrapeptide and tripeptide murein units (uncrosslinked, middle of chain) | extracellular space | 3.4.16.4 | WP_011474480.1 | -
Myo-inositol 1-phosphatase | H2O + 1D-myo-Inositol 1-phosphate -> Myo-Inositol + Phosphate | cytosol | 3.1.3.25 | WP_011471258.1 or WP_011475175.1 | -
Undecaprenyl-diphosphatase | H2O + Undecaprenyl diphosphate -> H+ + Phosphate + Undecaprenyl phosphate | cytosol | - | WP_011470921.1 | -
Undecaprenol-phosphate galactosephosphotransferase | 2 H+ + Undecaprenyl phosphate + UDPgalactose -> UMP + Undecaprenyl diphosphate galactose | cytosol | - | - | -
Undecaprenyl phosphate 4-amino-4-deoxy L-arabinose synthase | Undecaprenyl phosphate + Uridine 5''-diphospho-{beta}-4-deoxy-4-amino-L-arabinose -> Undecaprenyl phosphate-4-amino-4-deoxy-L-arabinose + UDP | cytosol | - | WP_011474589.1 | -
GDP-mannose mannosyl hydrolase | GDP-D-mannose + H2O -> GDP + H+ + D-Mannose | cytosol | - | WP_011474731.1 | -
GDP-mannose phyrophosphatase | GDP-D-mannose + H2O -> GMP + 2 H+ + D-Mannose 1-phosphate | cytosol | 3.6.1.21 | - | -
Mannose-1-phosphate guanylyltransferase (GDP) | GDP + H+ + D-Mannose 1-phosphate -> GDP-D-mannose + Phosphate | cytosol | 2.7.7.22 | WP_011474640.1 | -

Genes: WP_011470832.1, WP_011472563.1, WP_011472894.1, WP_011470669.1, WP_011470988.1, WP_011471502.1, WP_011472752.1, WP_041802052.1, WP_085978899.1, WP_011470831.1, WP_011472753.1, WP_011473121.1, WP_011473731.1, WP_011470830.1, WP_011472458.1, WP_011472712.1, WP_011472174.1, WP_011472176.1, WP_041802288.1, WP_011473940.1, WP_011471505.1, WP_011471817.1, WP_011472140.1, WP_011473633.1, WP_011474481.1, WP_011474697.1, WP_011473051.1, WP_041802093.1, WP_011474623.1, WP_011474591.1, WP_011471244.1, WP_011474731.1, WP_011473052.1, WP_011472072.1, WP_011474640.1, WP_011474480.1, WP_011471258.1, WP_011475175.1, WP_011472644.1, WP_011471701.1, WP_011474520.1, WP_011474644.1, WP_011474625.1, WP_041803150.1, WP_011474593.1, WP_011474592.1, WP_011474595.1, WP_085978897.1, WP_041801661.1, WP_011474822.1, WP_011473736.1, WP_011472645.1, WP_011473735.1, WP_049766117.1, WP_011470921.1, WP_011474562.1, WP_011472643.1, WP_011474589.1